EMBL GEMs Ruminococcus albus 7 DSM 20455: Pyruvate metabolism
Organism: Ruminococcus albus 7 DSM 20455
10 reactions and 11 genes.
The model file names no subsystems; reactions are grouped by the subsystem or pathway that their identifiers have in BiGG, VMH, KEGG or MetaCyc, so a group may be only a fragment of its pathway.

1. Acetate kinase, EC 2.7.2.15
   Acetate + ATP ⇌ Acetyl phosphate + ADP  (cytosol)
   Genes: WP_013497139.1 or WP_013498316.1

2. Phosphotransacetylase, EC 2.3.1.8
   Acetyl-CoA + Phosphate ⇌ Acetyl phosphate + CoA  (cytosol)
   Genes: WP_013497028.1

3. Acetyl-CoA synthetase, EC 6.2.1.1
   Acetate + ATP + CoA → Acetyl-CoA + AMP + Diphosphate  (cytosol)
   Genes: WP_013499327.1

4. Acetaldehyde dehydrogenase (acetylating), EC 1.2.1.10
   Acetaldehyde + CoA + NAD+ ⇌ Acetyl-CoA + H+ + NADH  (cytosol)
   Genes: WP_013483407.1 or WP_013499690.1 or (WP_013498280.1 and WP_013499690.1)

5. Acetaldehyde dehydrogenase
   Acetyl-CoA + 2 H+ + 2 NADH → CoA + Ethanol + 2 NAD+  (cytosol)
   Genes: WP_013483407.1

6. Alcohol dehydrogenase (ethanol), EC 1.1.1.71
   Ethanol + NAD+ ⇌ Acetaldehyde + H+ + NADH  (cytosol)
   Genes: WP_013483407.1 or WP_013499690.1

7. Aldose reductase (acetol)
   Acetol + H+ + NADPH → (S)-Propane-1,2-diol + NADP+  (cytosol)

8. Lactate racemase, EC 5.1.2.1
   L-Lactate ⇌ D-Lactate  (cytosol)

9. Oxaloacetate decarboxylase, EC 4.1.1.3
   H+ + Oxaloacetate → CO2 + Pyruvate  (cytosol)
   Genes: WP_013496940.1 or WP_013497366.1

10. Pyruvate formate lyase, EC 2.3.1.54
   CoA + Pyruvate → Acetyl-CoA + Formate  (cytosol)
   Genes: WP_013497866.1 or (WP_013497866.1 and WP_013497870.1)